A KEGG organism pathway
Organism: Streptomyces castrisilvae (Prokaryotes > Bacteria > Actinomycetota > Streptomyces)
The steps and any description are KEGG's general ones. This genome's genes are matched to them by orthology.
Only part of this genome's gene assignments is listed here. (part 3 of 5)

[Reaction sequence 51]
4. Pyruvate <=> Phosphoenolpyruvate. ATP + Pyruvate + Orthophosphate <=> AMP + Phosphoenolpyruvate + Diphosphate (R00206, EC 2.7.9.1). Catalysed by pyruvate, orthophosphate dikinase: ppdK (P8A18_09630).

[Reaction sequence 52 (genes listed for only part of it)]
1. Propanoyl-CoA <=> (S)-Methylmalonyl-CoA. Reaction R01859.
2. (S)-Methylmalonyl-CoA <=> (R)-Methylmalonyl-CoA. (R)-Methylmalonyl-CoA <=> (S)-Methylmalonyl-CoA (R02765, EC 5.1.99.1). Catalysed by methylmalonyl-CoA/ethylmalonyl-CoA epimerase: mce (P8A18_24180).
3. (R)-Methylmalonyl-CoA <=> Succinyl-CoA (R00833, EC 5.4.99.2). Catalysed by methylmalonyl-CoA mutase: mutA (P8A18_01195), scpA (P8A18_01200).

[Reaction sequence 53]
1. Starch <=> D-Glucose 1-phosphate. Starch + Orthophosphate <=> Amylose + D-Glucose 1-phosphate (R02111, EC 2.4.1.1). Catalysed by glycogen phosphorylase: glgP (P8A18_24400); 4-alpha-glucanotransferase: malQ (P8A18_10280).
2. D-Glucose 1-phosphate <=> D-Glucose 6-phosphate (R08639, EC 5.4.2.2). Catalysed by phosphoglucomutase: pgm.

[Reaction sequence 54 (genes listed for only part of it)]
1. GMP <=> Guanosine. GMP + H2O <=> Guanosine + Orthophosphate (R01227, EC 3.1.3.5). Catalysed by 5'-nucleotidase: P8A18_18325.
2. Guanosine <=> Guanine. Guanosine + Orthophosphate <=> Guanine + alpha-D-Ribose 1-phosphate (R02147, EC 2.4.2.1). Catalysed by purine-nucleoside/S-methyl-5'-thioadenosine phosphorylase / adenosine deaminase: pgeF.
3. Guanine <=> Xanthine. Reaction R01676.
4. Xanthine <=> Urate. Reaction R02103 or R02107.

[Further reactions]
- Acetyl-[acyl-carrier protein] + Malonyl-[acyl-carrier protein] <=> Acetoacetyl-[acp]. Acetyl-[acyl-carrier protein] + Malonyl-[acyl-carrier protein] <=> Acetoacetyl-[acp] + CO2 + Acyl-carrier protein (R04355, EC 2.3.1.179). Catalysed by 3-oxoacyl-[acyl-carrier-protein] synthase II: P8A18_13225.
- Acetoacetyl-[acp] <=> (3R)-3-Hydroxybutanoyl-[acyl-carrier protein]. (3R)-3-Hydroxybutanoyl-[acyl-carrier protein] + NADP+ <=> Acetoacetyl-[acp] + NADPH + H+ (R04533, EC 1.1.1.100). Catalysed by 3-oxoacyl-[acyl-carrier protein] reductase: fabG, P8A18_13205, P8A18_13980, P8A18_28680.
- (3R)-3-Hydroxybutanoyl-[acyl-carrier protein] <=> But-2-enoyl-[acyl-carrier protein]. (3R)-3-Hydroxybutanoyl-[acyl-carrier protein] <=> But-2-enoyl-[acyl-carrier protein] + H2O (R04428, EC 4.2.1.59). Catalysed by 3-hydroxyacyl-[acyl-carrier-protein] dehydratase: fabZ.
- Butyryl-[acp] + Malonyl-[acyl-carrier protein] <=> 3-Oxohexanoyl-[acp]. Butyryl-[acp] + Malonyl-[acyl-carrier protein] <=> 3-Oxohexanoyl-[acp] + CO2 + Acyl-carrier protein (R04952, EC 2.3.1.179). Catalysed by 3-oxoacyl-[acyl-carrier-protein] synthase II: P8A18_13225.
- 3-Oxohexanoyl-[acp] <=> (3R)-3-Hydroxyhexanoyl-[acyl-carrier protein]. (3R)-3-Hydroxyhexanoyl-[acyl-carrier protein] + NADP+ <=> 3-Oxohexanoyl-[acp] + NADPH + H+ (R04953, EC 1.1.1.100). Catalysed by 3-oxoacyl-[acyl-carrier protein] reductase: fabG, P8A18_13205, P8A18_13980, P8A18_28680.
- (3R)-3-Hydroxyhexanoyl-[acyl-carrier protein] <=> trans-Hex-2-enoyl-[acp]. (3R)-3-Hydroxyhexanoyl-[acyl-carrier protein] <=> trans-Hex-2-enoyl-[acp] + H2O (R04954, EC 4.2.1.59). Catalysed by 3-hydroxyacyl-[acyl-carrier-protein] dehydratase: fabZ.
- Hexanoyl-[acp] + Malonyl-[acyl-carrier protein] <=> 3-Oxooctanoyl-[acp]. Hexanoyl-[acp] + Malonyl-[acyl-carrier protein] <=> 3-Oxooctanoyl-[acp] + CO2 + Acyl-carrier protein (R04957, EC 2.3.1.179). Catalysed by 3-oxoacyl-[acyl-carrier-protein] synthase II: P8A18_13225.
- 3-Oxooctanoyl-[acp] <=> (3R)-3-Hydroxyoctanoyl-[acyl-carrier protein]. (3R)-3-Hydroxyoctanoyl-[acyl-carrier protein] + NADP+ <=> 3-Oxooctanoyl-[acp] + NADPH + H+ (R04536, EC 1.1.1.100). Catalysed by 3-oxoacyl-[acyl-carrier protein] reductase: fabG, P8A18_13205, P8A18_13980, P8A18_28680.
- (3R)-3-Hydroxyoctanoyl-[acyl-carrier protein] <=> trans-Oct-2-enoyl-[acp]. (3R)-3-Hydroxyoctanoyl-[acyl-carrier protein] <=> trans-Oct-2-enoyl-[acp] + H2O (R04537, EC 4.2.1.59). Catalysed by 3-hydroxyacyl-[acyl-carrier-protein] dehydratase: fabZ.
- Octanoyl-[acp] + Malonyl-[acyl-carrier protein] <=> 3-Oxodecanoyl-[acp]. Octanoyl-[acp] + Malonyl-[acyl-carrier protein] <=> 3-Oxodecanoyl-[acp] + CO2 + Acyl-carrier protein (R04960, EC 2.3.1.179). Catalysed by 3-oxoacyl-[acyl-carrier-protein] synthase II: P8A18_13225.
- 3-Oxodecanoyl-[acp] <=> (3R)-3-Hydroxydecanoyl-[acyl-carrier protein]. (3R)-3-Hydroxydecanoyl-[acyl-carrier protein] + NADP+ <=> 3-Oxodecanoyl-[acp] + NADPH (R04534, EC 1.1.1.100). Catalysed by 3-oxoacyl-[acyl-carrier protein] reductase: fabG, P8A18_13205, P8A18_13980, P8A18_28680.
- (3R)-3-Hydroxydecanoyl-[acyl-carrier protein] <=> trans-Dec-2-enoyl-[acp]. (3R)-3-Hydroxydecanoyl-[acyl-carrier protein] <=> trans-Dec-2-enoyl-[acp] + H2O (R04535, EC 4.2.1.59). Catalysed by 3-hydroxyacyl-[acyl-carrier-protein] dehydratase: fabZ.
- Decanoyl-[acp] + Malonyl-[acyl-carrier protein] <=> 3-Oxododecanoyl-[acp]. Decanoyl-[acp] + Malonyl-[acyl-carrier protein] <=> 3-Oxododecanoyl-[acp] + CO2 + Acyl-carrier protein (R04963, EC 2.3.1.179). Catalysed by 3-oxoacyl-[acyl-carrier-protein] synthase II: P8A18_13225.
- 3-Oxododecanoyl-[acp] <=> (3R)-3-Hydroxydodecanoyl-[acyl-carrier protein]. (3R)-3-Hydroxydodecanoyl-[acyl-carrier protein] + NADP+ <=> 3-Oxododecanoyl-[acp] + NADPH + H+ (R04964, EC 1.1.1.100). Catalysed by 3-oxoacyl-[acyl-carrier protein] reductase: fabG, P8A18_13205, P8A18_13980, P8A18_28680.
- (3R)-3-Hydroxydodecanoyl-[acyl-carrier protein] <=> trans-Dodec-2-enoyl-[acp]. (3R)-3-Hydroxydodecanoyl-[acyl-carrier protein] <=> trans-Dodec-2-enoyl-[acp] + H2O (R04965, EC 4.2.1.59). Catalysed by 3-hydroxyacyl-[acyl-carrier-protein] dehydratase: fabZ.
- Dodecanoyl-[acyl-carrier protein] + Malonyl-[acyl-carrier protein] <=> 3-Oxotetradecanoyl-[acp]. Dodecanoyl-[acyl-carrier protein] + Malonyl-[acyl-carrier protein] <=> 3-Oxotetradecanoyl-[acp] + CO2 + Acyl-carrier protein (R04726, EC 2.3.1.179). Catalysed by 3-oxoacyl-[acyl-carrier-protein] synthase II: P8A18_13225.
- 3-Oxotetradecanoyl-[acp] <=> (3R)-3-Hydroxytetradecanoyl-[acyl-carrier protein]. (3R)-3-Hydroxytetradecanoyl-[acyl-carrier protein] + NADP+ <=> 3-Oxotetradecanoyl-[acp] + NADPH + H+ (R04566, EC 1.1.1.100). Catalysed by 3-oxoacyl-[acyl-carrier protein] reductase: fabG, P8A18_13205, P8A18_13980, P8A18_28680.
- (3R)-3-Hydroxytetradecanoyl-[acyl-carrier protein] <=> trans-Tetradec-2-enoyl-[acp]. (3R)-3-Hydroxytetradecanoyl-[acyl-carrier protein] <=> trans-Tetradec-2-enoyl-[acp] + H2O (R04568, EC 4.2.1.59). Catalysed by 3-hydroxyacyl-[acyl-carrier-protein] dehydratase: fabZ.
- Tetradecanoyl-[acp] + Malonyl-[acyl-carrier protein] <=> 3-Oxohexadecanoyl-[acp]. Tetradecanoyl-[acp] + Malonyl-[acyl-carrier protein] <=> 3-Oxohexadecanoyl-[acp] + CO2 + Acyl-carrier protein (R04968, EC 2.3.1.179). Catalysed by 3-oxoacyl-[acyl-carrier-protein] synthase II: P8A18_13225.
- 3-Oxohexadecanoyl-[acp] <=> (3R)-3-Hydroxypalmitoyl-[acyl-carrier protein]. (3R)-3-Hydroxypalmitoyl-[acyl-carrier protein] + NADP+ <=> 3-Oxohexadecanoyl-[acp] + NADPH + H+ (R04543, EC 1.1.1.100). Catalysed by 3-oxoacyl-[acyl-carrier protein] reductase: fabG, P8A18_13205, P8A18_13980, P8A18_28680.
- (3R)-3-Hydroxypalmitoyl-[acyl-carrier protein] <=> trans-Hexadec-2-enoyl-[acp]. (3R)-3-Hydroxypalmitoyl-[acyl-carrier protein] <=> trans-Hexadec-2-enoyl-[acp] + H2O (R04544, EC 4.2.1.59). Catalysed by 3-hydroxyacyl-[acyl-carrier-protein] dehydratase: fabZ.
- 3-Oxopalmitoyl-CoA <=> Tetradecanoyl-CoA + Acetyl-CoA. Tetradecanoyl-CoA + Acetyl-CoA <=> CoA + 3-Oxopalmitoyl-CoA (R03991, EC 2.3.1.16). Catalysed by acetyl-CoA acyltransferase: P8A18_08755, P8A18_27440.
- 3-Oxotetradecanoyl-CoA <=> Lauroyl-CoA + Acetyl-CoA. Lauroyl-CoA + Acetyl-CoA <=> CoA + 3-Oxotetradecanoyl-CoA (R03858, EC 2.3.1.16). Catalysed by acetyl-CoA acyltransferase: P8A18_08755, P8A18_27440.
- 3-Oxododecanoyl-CoA <=> Decanoyl-CoA + Acetyl-CoA. Decanoyl-CoA + Acetyl-CoA <=> CoA + 3-Oxododecanoyl-CoA (R04742, EC 2.3.1.16). Catalysed by acetyl-CoA acyltransferase: P8A18_08755, P8A18_27440.
- 3-Oxodecanoyl-CoA <=> Octanoyl-CoA + Acetyl-CoA. Octanoyl-CoA + Acetyl-CoA <=> CoA + 3-Oxodecanoyl-CoA (R03778, EC 2.3.1.16). Catalysed by acetyl-CoA acyltransferase: P8A18_08755, P8A18_27440.
- 3-Oxooctanoyl-CoA <=> Hexanoyl-CoA + Acetyl-CoA. Hexanoyl-CoA + Acetyl-CoA <=> CoA + 3-Oxooctanoyl-CoA (R04747, EC 2.3.1.16). Catalysed by acetyl-CoA acyltransferase: P8A18_08755, P8A18_27440.
- 3-Oxohexanoyl-CoA <=> Butanoyl-CoA + Acetyl-CoA. Acetyl-CoA + Butanoyl-CoA <=> CoA + 3-Oxohexanoyl-CoA (R01177, EC 2.3.1.16). Catalysed by acetyl-CoA acyltransferase: P8A18_08755, P8A18_27440.
- Acetoacetyl-CoA <=> Acetyl-CoA. 2 Acetyl-CoA <=> CoA + Acetoacetyl-CoA (R00238, EC 2.3.1.16). Catalysed by acetyl-CoA acyltransferase: P8A18_08755, P8A18_27440.
- Succinate <=> Fumarate. Quinone + Succinate <=> Hydroquinone + Fumarate (R02164, EC 1.3.5.1). Catalysed by succinate dehydrogenase iron-sulfur subunit: P8A18_21505, P8A18_31645.
- 7,9,12-Octaketide intermediate 1 <=> 7,9,12-Octaketide intermediate 2. 7,9,12-Octaketide intermediate 1 + NADPH + H+ <=> 7,9,12-Octaketide intermediate 2 + NADP+ (R09262, EC 1.1.1.-). Catalysed by ketoreductase: fabG (P8A18_34070).
- 18-Carbamoyl-3,5,7,9,11,13,15,17-octaoxooctadecanoyl-[acp] <=> C-9 Reduced nonaketamide. 18-Carbamoyl-3,5,7,9,11,13,15,17-octaoxooctadecanoyl-[acp] + NADPH + H+ <=> C-9 Reduced nonaketamide + NADP+ (R06642, EC 1.1.1.-). Catalysed by ketoreductase: fabG.
- 7,9,12-Decaketide intermediate 1 <=> 7,9,12-Decaketide intermediate 2. 7,9,12-Decaketide intermediate 1 + NADPH + H+ <=> 7,9,12-Decaketide intermediate 2 + NADP+ (R09263, EC 1.1.1.-). Catalysed by ketoreductase: fabG.
- Malonyl-CoA + Acyl-carrier protein <=> Malonyl-[acyl-carrier protein]. Malonyl-CoA + Acyl-carrier protein <=> CoA + Malonyl-[acyl-carrier protein] (R01626, EC 2.3.1.39). Catalysed by [acyl-carrier-protein] S-malonyltransferase: P8A18_17165, P8A18_17540.
- Long-chain trans-2-enoyl-[acyl-carrier protein] => Long-chain acyl-[acyl-carrier protein]. Long-chain acyl-[acyl-carrier protein] + NAD+ <=> Long-chain trans-2-enoyl-[acyl-carrier protein] + NADH + H+ (R13261, EC 1.3.1.118). Catalysed by meromycolic acid enoyl-[acyl-carrier protein] reductase: fabI (P8A18_06115).
- Very-long-chain trans-2-enoyl-[acyl-carrier protein] => Very-long-chain acyl-[acyl-carrier protein]. Very-long-chain acyl-[acyl-carrier protein] + NAD+ <=> Very-long-chain trans-2-enoyl-[acyl-carrier protein] + NADH + H+ (R13265, EC 1.3.1.118). Catalysed by meromycolic acid enoyl-[acyl-carrier protein] reductase: fabI.
- Ultra-long-chain mono-unsaturated trans-2-enoyl-[acyl-carrier protein] <=> Ultra-long-chain mono-unsaturated acyl-[acyl-carrier protein]. Ultra-long-chain mono-unsaturated acyl-[acyl-carrier protein] + NAD+ <=> Ultra-long-chain mono-unsaturated trans-2-enoyl-[acyl-carrier protein] + NADH + H+ (R13269, EC 1.3.1.118). Catalysed by meromycolic acid enoyl-[acyl-carrier protein] reductase: fabI.
- Ultra-long-chain di-unsaturated trans-2-enoyl-[acyl-carrier protein] <=> Ultra-long-chain di-unsaturated acyl-[acyl-carrier protein]. Ultra-long-chain di-unsaturated acyl-[acyl-carrier protein] + NAD+ <=> Ultra-long-chain di-unsaturated trans-2-enoyl-[acyl-carrier protein] + NADH + H+ (R13273, EC 1.3.1.118). Catalysed by meromycolic acid enoyl-[acyl-carrier protein] reductase: fabI.
- gamma-Oxalocrotonate <=> 2-Hydroxy-2,4-pentadienoate. gamma-Oxalocrotonate <=> 2-Hydroxy-2,4-pentadienoate + CO2 (R02602, EC 4.1.1.77). Catalysed by 2-oxo-3-hexenedioate decarboxylase: P8A18_30920.
- 4-Hydroxy-2-oxopentanoate <=> Pyruvate + Acetaldehyde. Acetaldehyde + Pyruvate <=> 4-Hydroxy-2-oxopentanoate (R00750, EC 4.1.3.39). Catalysed by 4-hydroxy 2-oxovalerate aldolase: dmpG (P8A18_03505), dmpG (P8A18_30305).
- 2-Oxo-5-methyl-cis-muconate <=> 2-Hydroxy-cis-hex-2,4-dienoate. 2-Oxo-5-methyl-cis-muconate <=> 2-Hydroxy-cis-hex-2,4-dienoate + CO2 (R05374, EC 4.1.1.77). Catalysed by 2-oxo-3-hexenedioate decarboxylase: P8A18_30920.
- 3-Oxo-OPC8-CoA <=> OPC6-CoA. OPC6-CoA + Acetyl-CoA <=> CoA + 3-Oxo-OPC8-CoA (R07891, EC 2.3.1.16). Catalysed by acetyl-CoA acyltransferase: P8A18_08755, P8A18_27440.
- 3-Oxo-OPC6-CoA <=> OPC4-CoA. OPC4-CoA + Acetyl-CoA <=> CoA + 3-Oxo-OPC6-CoA (R07895, EC 2.3.1.16). Catalysed by acetyl-CoA acyltransferase: P8A18_08755, P8A18_27440.
- 3-Oxo-OPC4-CoA <=> (+)-7-Isojasmonic acid CoA. (+)-7-Isojasmonic acid CoA + Acetyl-CoA <=> CoA + 3-Oxo-OPC4-CoA (R07899, EC 2.3.1.16). Catalysed by acetyl-CoA acyltransferase: P8A18_08755, P8A18_27440.
- Succinate <=> Succinyl-CoA. ATP + Succinate + CoA <=> ADP + Orthophosphate + Succinyl-CoA (R00405, EC 6.2.1.5). Catalysed by succinyl-CoA synthetase alpha subunit: sucD (P8A18_21340); succinyl-CoA synthetase beta subunit: sucC (P8A18_21335).
- (2S)-Ethylmalonyl-CoA <=> (2R)-Ethylmalonyl-CoA (R09979, EC 5.1.99.1). Catalysed by methylmalonyl-CoA/ethylmalonyl-CoA epimerase: mce.
- 2-Oxoglutarate <=> L-Glutamate. L-Glutamate + NADP+ + H2O <=> 2-Oxoglutarate + Ammonia + NADPH + H+ (R00248, EC 1.4.1.13, 1.4.1.4). Catalysed by glutamate dehydrogenase (NADP+): gdhA (P8A18_21935); glutamate synthase (NADPH) large chain: gltB (P8A18_07250).
- L-Glutamate <=> L-threo-3-Methylaspartate. L-threo-3-Methylaspartate <=> L-Glutamate (R00262, EC 5.4.99.1). Catalysed by methylaspartate mutase sigma subunit: P8A18_22285; methylaspartate mutase epsilon subunit: P8A18_28845.
- D-Fructose 1,6-bisphosphate <=> D-Fructose 6-phosphate. D-Fructose 1,6-bisphosphate + H2O <=> D-Fructose 6-phosphate + Orthophosphate (R00762, EC 3.1.3.11). Catalysed by fructose-1,6-bisphosphatase II: glpX (P8A18_22490).
- D-Erythrose 4-phosphate + Glycerone phosphate <=> Sedoheptulose 1,7-bisphosphate. Sedoheptulose 1,7-bisphosphate <=> Glycerone phosphate + D-Erythrose 4-phosphate (R01829, EC 4.1.2.13). Catalysed by fructose-bisphosphate aldolase, class II: P8A18_03190.
- GTP <=> Formamidopyrimidine nucleoside triphosphate. GTP + H2O <=> Formamidopyrimidine nucleoside triphosphate (R00428, EC 3.5.4.16). Catalysed by GTP cyclohydrolase IA: folE (P8A18_14630).
- Formamidopyrimidine nucleoside triphosphate <=> 2,5-Diaminopyrimidine nucleoside triphosphate. Formamidopyrimidine nucleoside triphosphate + H2O <=> 2,5-Diaminopyrimidine nucleoside triphosphate + Formate (R05046, EC 3.5.4.16). Catalysed by GTP cyclohydrolase IA: folE.
- 2,5-Diaminopyrimidine nucleoside triphosphate <=> 2,5-Diamino-6-(5'-triphosphoryl-3',4'-trihydroxy-2'-oxopentyl)-amino-4-oxopyrimidine (R05048, EC 3.5.4.16). Catalysed by GTP cyclohydrolase IA: folE.
- 2,5-Diamino-6-(5'-triphosphoryl-3',4'-trihydroxy-2'-oxopentyl)-amino-4-oxopyrimidine <=> 7,8-Dihydroneopterin 3'-triphosphate. 7,8-Dihydroneopterin 3'-triphosphate + H2O <=> 2,5-Diamino-6-(5'-triphosphoryl-3',4'-trihydroxy-2'-oxopentyl)-amino-4-oxopyrimidine (R04639, EC 3.5.4.16). Catalysed by GTP cyclohydrolase IA: folE.
- 7,8-Dihydroneopterin <=> 6-(Hydroxymethyl)-7,8-dihydropterin. 7,8-Dihydroneopterin <=> Glycolaldehyde + 6-(Hydroxymethyl)-7,8-dihydropterin (R03504, EC 4.1.2.25). Catalysed by 7,8-dihydroneopterin aldolase/epimerase/oxygenase: folB (P8A18_14615).
- 6-(Hydroxymethyl)-7,8-dihydropterin <=> 6-Hydroxymethyl-7,8-dihydropterin diphosphate. ATP + 6-(Hydroxymethyl)-7,8-dihydropterin <=> AMP + 6-Hydroxymethyl-7,8-dihydropterin diphosphate (R03503, EC 2.7.6.3). Catalysed by 2-amino-4-hydroxy-6-hydroxymethyldihydropteridine diphosphokinase: folK (P8A18_14620).
- 6-(Hydroxymethyl)-7,8-dihydropterin <=> Dihydropteroate. 6-(Hydroxymethyl)-7,8-dihydropterin + 4-Aminobenzoate <=> Dihydropteroate + H2O (R03066, EC 2.5.1.15). Catalysed by dihydropteroate synthase: folP (P8A18_14605).
- 6-Hydroxymethyl-7,8-dihydropterin diphosphate <=> Dihydropteroate. 6-Hydroxymethyl-7,8-dihydropterin diphosphate + 4-Aminobenzoate <=> Diphosphate + Dihydropteroate (R03067, EC 2.5.1.15). Catalysed by dihydropteroate synthase: folP.
- 5'-Methylthioadenosine <=> S-Methyl-5-thio-D-ribose 1-phosphate. 5'-Methylthioadenosine + Orthophosphate <=> Adenine + S-Methyl-5-thio-D-ribose 1-phosphate (R01402, EC 2.4.2.28). Catalysed by purine-nucleoside/S-methyl-5'-thioadenosine phosphorylase / adenosine deaminase: pgeF.
- S-Methyl-5-thio-D-ribose 1-phosphate <=> S-Methyl-5-thio-D-ribulose 1-phosphate (R04420, EC 5.3.1.23). Catalysed by methylthioribose-1-phosphate isomerase: mtnA (P8A18_12105).
- Cobalt-sirohydrochlorin <=> Cobalt-factor III. Cobalt-sirohydrochlorin + S-Adenosyl-L-methionine <=> Cobalt-factor III + S-Adenosyl-L-homocysteine (R05808, EC 2.1.1.151). Catalysed by precorrin-2 C20-methyltransferase / precorrin-3B C17-methyltransferase: P8A18_27135.
- Cobalt-precorrin 4 <=> Cobalt-precorrin 5A. Cobalt-precorrin 4 + S-Adenosyl-L-methionine <=> Cobalt-precorrin 5A + S-Adenosyl-L-homocysteine (R05810, EC 2.1.1.271). Catalysed by precorrin-4/cobalt-precorrin-4 C11-methyltransferase: cobM.
- Cobalt-dihydro-precorrin 6 <=> Cobalt-precorrin 7. Cobalt-dihydro-precorrin 6 + S-Adenosyl-L-methionine <=> Cobalt-precorrin 7 + S-Adenosyl-L-homocysteine + CO2 (R07774, EC 2.1.1.196). Catalysed by precorrin-6B C5,15-methyltransferase / cobalt-precorrin-6B C5,C15-methyltransferase: cbiE.
- Cobalt-precorrin 7 <=> Cobalt-precorrin 8. Cobalt-precorrin 7 + S-Adenosyl-L-methionine <=> Cobalt-precorrin 8 + S-Adenosyl-L-homocysteine (R07775, EC 2.1.1.289). Catalysed by precorrin-6B C5,15-methyltransferase / cobalt-precorrin-6B C5,C15-methyltransferase: cbiE.
- Geranylgeranyl diphosphate <=> Prephytoene diphosphate. 2 Geranylgeranyl diphosphate <=> Diphosphate + Prephytoene diphosphate (R02065, EC 2.5.1.32). Catalysed by 15-cis-phytoene synthase: hpnD (P8A18_30520).
- Prephytoene diphosphate <=> 15-cis-Phytoene. Prephytoene diphosphate <=> Diphosphate + 15-cis-Phytoene (R04218, EC 2.5.1.32). Catalysed by 15-cis-phytoene synthase: hpnD.
- (S)-3-Hydroxy-3-methylglutaryl-CoA <=> (R)-Mevalonate. (R)-Mevalonate + CoA + 2 NADP+ <=> (S)-3-Hydroxy-3-methylglutaryl-CoA + 2 NADPH + 2 H+ (R02082, EC 1.1.1.34). Catalysed by hydroxymethylglutaryl-CoA reductase (NADPH): P8A18_17320.
- Dolichyl phosphate D-mannose + [Protein]-L-serine <=> (Man)1 (Ser/Thr)1. Dolichyl phosphate D-mannose + [Protein]-L-serine <=> Dolichyl phosphate + G13027 (R07620, EC 2.4.1.109). Catalysed by dolichyl-phosphate-mannose-protein mannosyltransferase: P8A18_13065.
- 5-Aminopentanoate <=> 5-Oxopentanoate. 5-Aminopentanoate + 2-Oxoglutarate <=> 5-Oxopentanoate + L-Glutamate (R02274, EC 2.6.1.48). Catalysed by 4-aminobutyrate aminotransferase / (S)-3-amino-2-methylpropionate transaminase / 5-aminovalerate transaminase: gabT.
- (S)-2-Hydroxyglutarate <=> 2-Oxoglutarate. (S)-2-Hydroxyglutarate + Quinone <=> 2-Oxoglutarate + Hydroquinone (R12217, EC 1.1.5.13). Catalysed by (S)-2-hydroxyglutarate dehydrogenase: lhgO (P8A18_18065).
- Glycine <=> L-Serine. 5,10-Methylenetetrahydrofolate + Glycine + H2O <=> Tetrahydrofolate + L-Serine (R00945, EC 2.1.2.1). Catalysed by glycine hydroxymethyltransferase: glyA (P8A18_23910), glyA (P8A18_24530).
- D-Glycerate <=> 2-Phospho-D-glycerate. D-Glycerate + ATP <=> 2-Phospho-D-glycerate + ADP (R08572, EC 2.7.1.165). Catalysed by glycerate 2-kinase: P8A18_29440.
- 2-Phosphoglycolate <=> Glycolate. 2-Phosphoglycolate + H2O <=> Glycolate + Orthophosphate (R01334, EC 3.1.3.18). Catalysed by phosphoglycolate phosphatase: P8A18_19040.
- Glycolate + Oxygen <=> Glyoxylate + Hydrogen peroxide (R00475, EC 1.1.3.15). Catalysed by glycolate dehydrogenase FAD-linked subunit: P8A18_11695.
- 2,5-Diamino-6-(5-phospho-D-ribosylamino)pyrimidin-4(3H)-one <=> 5-Amino-6-(5'-phosphoribosylamino)uracil. 2,5-Diamino-6-(5-phospho-D-ribosylamino)pyrimidin-4(3H)-one + H2O <=> 5-Amino-6-(5'-phosphoribosylamino)uracil + Ammonia (R03459, EC 3.5.4.26). Catalysed by diaminohydroxyphosphoribosylaminopyrimidine deaminase / 5-amino-6-(5-phosphoribosylamino)uracil reductase: ribD (P8A18_04155).
- 5-Amino-6-(5'-phosphoribosylamino)uracil <=> 5-Amino-6-(5'-phospho-D-ribitylamino)uracil. 5-Amino-6-(5'-phospho-D-ribitylamino)uracil + NADP+ <=> 5-Amino-6-(5'-phosphoribosylamino)uracil + NADPH + H+ (R03458, EC 1.1.1.193). Catalysed by diaminohydroxyphosphoribosylaminopyrimidine deaminase / 5-amino-6-(5-phosphoribosylamino)uracil reductase: ribD.
- 5-Amino-6-(1-D-ribitylamino)uracil + L-3,4-Dihydroxybutan-2-one 4-phosphate <=> 6,7-Dimethyl-8-(D-ribityl)lumazine. 5-Amino-6-(1-D-ribitylamino)uracil + L-3,4-Dihydroxybutan-2-one 4-phosphate <=> 6,7-Dimethyl-8-(D-ribityl)lumazine + 2 H2O + Orthophosphate (R04457, EC 2.5.1.78). Catalysed by 6,7-dimethyl-8-ribityllumazine synthase: ribH (P8A18_04135).
- Demethylmenaquinol <=> Menaquinol. Demethylmenaquinol + S-Adenosyl-L-methionine <=> Menaquinol + S-Adenosyl-L-homocysteine (R09736, EC 2.1.1.163). Catalysed by demethylmenaquinone methyltransferase / 2-methoxy-6-polyprenyl-1,4-benzoquinol methylase: P8A18_20130.
- 4-Hydroxybenzoate + all-trans-Polyprenyl diphosphate <=> 4-Hydroxy-3-polyprenylbenzoate. all-trans-Polyprenyl diphosphate + 4-Hydroxybenzoate <=> 4-Hydroxy-3-polyprenylbenzoate + Diphosphate (R05000, EC 2.5.1.39). Catalysed by 4-hydroxybenzoate polyprenyltransferase: mqnP (P8A18_14035).
- 2-Methoxy-6-all-trans-polyprenyl-1,4-benzoquinol <=> 5-Methoxy-2-methyl-3-(all-trans-polyprenyl)benzene-1,4-diol. S-Adenosyl-L-methionine + 2-Methoxy-6-all-trans-polyprenyl-1,4-benzoquinol <=> S-Adenosyl-L-homocysteine + 5-Methoxy-2-methyl-3-(all-trans-polyprenyl)benzene-1,4-diol (R09737, EC 2.1.1.201). Catalysed by demethylmenaquinone methyltransferase / 2-methoxy-6-polyprenyl-1,4-benzoquinol methylase: P8A18_20130.
- D-Xylulose <=> D-Xylulose 5-phosphate. ATP + D-Xylulose <=> ADP + D-Xylulose 5-phosphate (R01639, EC 2.7.1.17). Catalysed by xylulokinase: P8A18_09520, xylB (P8A18_29970).
- L-Homoserine <=> O-Phospho-L-homoserine. ATP + L-Homoserine <=> ADP + O-Phospho-L-homoserine (R01771, EC 2.7.1.39). Catalysed by homoserine kinase: thrB (P8A18_23980).
- L-Cystathionine <=> L-Homocysteine. L-Cystathionine + H2O <=> L-Homocysteine + Ammonia + Pyruvate (R01286, EC 4.4.1.13). Catalysed by cysteine-S-conjugate beta-lyase: P8A18_15335.
- L-Homocysteine <=> L-Methionine. 5-Methyltetrahydrofolate + L-Homocysteine <=> Tetrahydrofolate + L-Methionine (R00946, EC 2.1.1.13). Catalysed by 5-methyltetrahydrofolate--homocysteine methyltransferase: metH (P8A18_05245).
- L-Homocysteine <=> L-Methionine. 5-Methyltetrahydropteroyltri-L-glutamate + L-Homocysteine <=> Tetrahydropteroyltri-L-glutamate + L-Methionine (R04405, EC 2.1.1.14). Catalysed by 5-methyltetrahydropteroyltriglutamate--homocysteine methyltransferase: metE (P8A18_01685).
- Cob(II)yrinate a,c diamide <=> Adenosyl cobyrinate a,c diamide. 2 ATP + 2 Cob(II)yrinate a,c diamide + [Reduced NADPH---hemoprotein reductase] <=> 2 Triphosphate + 2 Adenosyl cobyrinate a,c diamide + [Oxidized NADPH---hemoprotein reductase] (R12184, EC 2.5.1.17). Catalysed by cob(I)alamin adenosyltransferase: cobO (P8A18_06400).
- Adenosyl cobyrinate a,c diamide <=> Adenosyl cobyrinate hexaamide. Adenosyl cobyrinate a,c diamide + 4 L-Glutamine + 4 ATP + 4 H2O <=> Adenosyl cobyrinate hexaamide + 4 L-Glutamate + 4 Orthophosphate + 4 ADP (R05225, EC 6.3.5.10). Catalysed by adenosylcobyric acid synthase: P8A18_06390.
- Adenosine-GDP-cobinamide + alpha-Ribazole <=> Cobamide coenzyme. Cobamide coenzyme + GMP <=> Adenosine-GDP-cobinamide + alpha-Ribazole (R05223, EC 2.7.8.26). Catalysed by adenosylcobinamide-GDP ribazoletransferase: cobS (P8A18_08035).
- trans-Cinnamate <=> cis-3-(3-Carboxyethenyl)-3,5-cyclohexadiene-1,2-diol. trans-Cinnamate + Oxygen + NADH + H+ <=> cis-3-(3-Carboxyethenyl)-3,5-cyclohexadiene-1,2-diol + NAD+ (R06783, EC 1.14.12.19). Catalysed by 3-phenylpropionate/trans-cinnamate dioxygenase ferredoxin reductase component: P8A18_09545; 3-phenylpropionate/trans-cinnamate dioxygenase ferredoxin component: P8A18_06695.
- 4-Methylbenzyl alcohol <=> p-Tolualdehyde. 4-Methylbenzyl alcohol + NAD+ <=> p-Tolualdehyde + NADH + H+ (R05282, EC 1.1.1.90). Catalysed by aryl-alcohol dehydrogenase: P8A18_31045.
- 2-Methylbenzyl alcohol <=> 2-Methylbenzaldehyde. 2-Methylbenzyl alcohol + NAD+ <=> 2-Methylbenzaldehyde + NADH + H+ (R05348, EC 1.1.1.90). Catalysed by aryl-alcohol dehydrogenase: P8A18_31045.
- 3-Methylbenzyl alcohol <=> 3-Methylbenzaldehyde. 3-Methylbenzyl alcohol + NAD+ <=> 3-Methylbenzaldehyde + NADH + H+ (R05347, EC 1.1.1.90). Catalysed by aryl-alcohol dehydrogenase: P8A18_31045.
- Phenylacetic acid <=> Phenylacetyl-CoA. ATP + Phenylacetic acid + CoA <=> AMP + Diphosphate + Phenylacetyl-CoA (R02539, EC 6.2.1.30). Catalysed by phenylacetate-CoA ligase: paaF (P8A18_01035).
- Phenylacetyl-CoA <=> 2-(1,2-Epoxy-1,2-dihydrophenyl)acetyl-CoA. Phenylacetyl-CoA + Oxygen + NADPH + H+ <=> 2-(1,2-Epoxy-1,2-dihydrophenyl)acetyl-CoA + H2O + NADP+ (R09838, EC 1.14.13.149). Catalysed by ring-1,2-phenylacetyl-CoA epoxidase subunit PaaB: paaB (P8A18_16200); ring-1,2-phenylacetyl-CoA epoxidase subunit PaaC: paaC (P8A18_16205); ring-1,2-phenylacetyl-CoA epoxidase subunit PaaD: P8A18_33290; ring-1,2-phenylacetyl-CoA epoxidase subunit PaaE: P8A18_16215.
- 2-(1,2-Epoxy-1,2-dihydrophenyl)acetyl-CoA <=> 2-Oxepin-2(3H)-ylideneacetyl-CoA (R09837, EC 5.3.3.18). Catalysed by 2-(1,2-epoxy-1,2-dihydrophenyl)acetyl-CoA isomerase: P8A18_19755.
- 3-Oxo-5,6-dehydrosuberyl-CoA <=> 5-Carboxy-2-pentenoyl-CoA. 3-Oxo-5,6-dehydrosuberyl-CoA + CoA <=> 5-Carboxy-2-pentenoyl-CoA + Acetyl-CoA (R09839, EC 2.3.1.223). Catalysed by 2-(1,2-epoxy-1,2-dihydrophenyl)acetyl-CoA isomerase: P8A18_19755.
- 3-Oxoadipyl-CoA <=> Succinyl-CoA. Succinyl-CoA + Acetyl-CoA <=> CoA + 3-Oxoadipyl-CoA (R00829, EC 2.3.1.16). Catalysed by acetyl-CoA acyltransferase: P8A18_08755, P8A18_27440.
- Coproporphyrinogen III <=> Coproporphyrin III. Coproporphyrinogen III + 3 Oxygen <=> Coproporphyrin III + 3 Hydrogen peroxide (R04178, EC 1.3.3.15). Catalysed by protoporphyrinogen/coproporphyrinogen III oxidase: hemG.
- 3-Hydroxy-L-kynurenine <=> 3-Hydroxyanthranilate. 3-Hydroxy-L-kynurenine + H2O <=> 3-Hydroxyanthranilate + L-Alanine (R02668, EC 3.7.1.3). Catalysed by kynureninase: kynU (P8A18_15320).
- Glycine <=> Iminoglycine. Glycine + Oxygen <=> Iminoglycine + Hydrogen peroxide (R07463, EC 1.4.3.19). Catalysed by glycine oxidase: thiO (P8A18_07680).
- (Z)-But-2-ene-1,2,3-tricarboxylate <=> (2S,3R)-3-Hydroxybutane-1,2,3-tricarboxylate. (2S,3R)-3-Hydroxybutane-1,2,3-tricarboxylate <=> (Z)-But-2-ene-1,2,3-tricarboxylate + H2O (R04425, EC 4.2.1.99). Catalysed by aconitate hydratase A / 2-methylisocitrate dehydratase: acnA.
- 4-Methyl-2-oxopentanoate + Thiamin diphosphate <=> 3-Methyl-1-hydroxybutyl-ThPP + CO2 (R07601, EC 1.2.4.4). Catalysed by 2-oxoisovalerate dehydrogenase E1 component subunit alpha: pdhA (P8A18_16075), pdhA (P8A18_16160).
- 3-Methyl-1-hydroxybutyl-ThPP + Enzyme N6-(lipoyl)lysine <=> [Dihydrolipoyllysine-residue (2-methylpropanoyl)transferase] S-(3-methylbutanoyl)dihydrolipoyllysine + Thiamin diphosphate (R07602, EC 1.2.4.4). Catalysed by 2-oxoisovalerate dehydrogenase E1 component subunit alpha: pdhA.
- [Dihydrolipoyllysine-residue (2-methylpropanoyl)transferase] S-(3-methylbutanoyl)dihydrolipoyllysine <=> 3-Methylbutanoyl-CoA + Enzyme N6-(dihydrolipoyl)lysine. 3-Methylbutanoyl-CoA + Enzyme N6-(dihydrolipoyl)lysine <=> CoA + [Dihydrolipoyllysine-residue (2-methylpropanoyl)transferase] S-(3-methylbutanoyl)dihydrolipoyllysine (R04097, EC 2.3.1.168). Catalysed by 2-oxoisovalerate dehydrogenase E2 component (dihydrolipoyl transacylase): P8A18_16065.
- Enzyme N6-(dihydrolipoyl)lysine <=> Enzyme N6-(lipoyl)lysine. Enzyme N6-(dihydrolipoyl)lysine + NAD+ <=> Enzyme N6-(lipoyl)lysine + NADH + H+ (R07618, EC 1.8.1.4). Catalysed by dihydrolipoyl dehydrogenase: lpdA.
- 3-Methylcrotonyl-CoA <=> 3-Methylglutaconyl-CoA. ATP + 3-Methylcrotonyl-CoA + HCO3- <=> ADP + Orthophosphate + 3-Methylglutaconyl-CoA (R04138, EC 6.4.1.4). Catalysed by 3-methylcrotonyl-CoA carboxylase alpha subunit: P8A18_10810.
- Pyruvate <=> L-Alanine. L-Alanine + 2-Oxoglutarate <=> Pyruvate + L-Glutamate (R00258, EC 2.6.1.2). Catalysed by alanine-synthesizing transaminase: P8A18_06920.
- Indoleglycerol phosphate <=> Indole. Indoleglycerol phosphate <=> Indole + D-Glyceraldehyde 3-phosphate (R02340, EC 4.2.1.20). Catalysed by tryptophan synthase alpha chain: trpA (P8A18_07305).
- Acetate <=> Acetyl-CoA. ATP + Acetate + CoA <=> AMP + Diphosphate + Acetyl-CoA (R00235, EC 6.2.1.1). Catalysed by acetyl-CoA synthetase: acs (P8A18_14910).
- 5,10-Methylenetetrahydrofolate <=> 5-Methyltetrahydrofolate. 5-Methyltetrahydrofolate + NAD+ <=> 5,10-Methylenetetrahydrofolate + NADH + H+ (R07168, EC 1.5.1.54). Catalysed by methylenetetrahydrofolate reductase (NADH): metF (P8A18_07660), metF (P8A18_33990).
- 2-Oxo-3-hydroxy-4-phosphobutanoate <=> O-Phospho-4-hydroxy-L-threonine. O-Phospho-4-hydroxy-L-threonine + 2-Oxoglutarate <=> 2-Oxo-3-hydroxy-4-phosphobutanoate + L-Glutamate (R05085, EC 2.6.1.52). Catalysed by phosphoserine aminotransferase: serC.

Name of this pathway: Metabolic pathways - Streptomyces castrisilvae
KEGG pathway scat01100
